A KEGG organism pathway
Organism: Clostridium perfringens SM101 (Prokaryotes > Bacteria > Clostridia > Clostridium)
Projected from a reference pathway through KEGG orthologs, so not all of it need apply to this organism.

Genes
  CPR_2279: putative 8-oxoguanine DNA glycosylase [K03660; EC 3.2.2.-, 4.2.99.18]
  nth (CPR_1318): endonuclease III [K10773; EC 3.2.2.-, 4.2.99.18]
  ung (CPR_0249): uracil-DNA glycosylase [K03648; EC 3.2.2.27]
  CPR_2580: DNA-3-methyladenine glycosylase [K03652; EC 3.2.2.21]
  xth (CPR_1192): exodeoxyribonuclease III [K01142; EC 3.1.11.2]
  CPR_1146: AP endonuclease, family 2 protein [K01151; EC 3.1.21.2]
  polA (CPR_1962): DNA polymerase I [K02335; EC 2.7.7.7]
  recJ (CPR_2036): single-stranded-DNA-specific exonuclease RecJ [K07462; EC 3.1.-.-]
  ligA (CPR_2245): DNA ligase, NAD-dependent [K01972; EC 6.5.1.2]

The pathway described above: Base excision repair - Clostridium perfringens SM101
KEGG pathway cpr03410
Class: Genetic Information Processing > Replication and repair

Base excision repair (BER) is the predominant DNA damage repair pathway for the processing of small base lesions, derived from oxidation and alkylation damages. BER is normally defined as DNA repair initiated by lesion-specific DNA glycosylases and completed by either of the two sub-pathways: short-patch BER where only one nucleotide is replaced and long-patch BER where 2-13 nucleotides are replaced. Each sub-pathway of BER relies on the formation of protein complexes that assemble at the site of the DNA lesion and facilitate repair in a coordinated fashion. This process of complex formation appears to provide an increase in specificity and efficiency to the BER pathway, thereby facilitating the maintenance of genome integrity by preventing the accumulation of highly toxic repair intermediates.
